leucopelargonidin and leucocyanidin biosynthesis in an organism or community that the file does not name
Subsystem of Andres (Talon-Jost/SynCom), a genome-scale metabolic model of an organism or community that the file does not name. It holds 8 reactions and 1 gene.

1. flavanone,2-oxoglutarate:oxygen oxidoreductase (3-hydroxylating) (rxn01767_c0), EC 1.14.11.9
   O2 + 2-Oxoglutarate + Naringenin => CO2 + Succinate + Aromadendrin  (cytosol)
   Genes: gnl_DSMZ_unitig_0_quiver_consensus_3168595_3169566

2. flavanone,2-oxoglutarate:oxygen oxidoreductase (3-hydroxylating) (rxn02602_c0), EC 1.14.11.9
   O2 + 2-Oxoglutarate + Eriodictyol => CO2 + Succinate + Taxifolin  (cytosol)
   Genes: gnl_DSMZ_unitig_0_quiver_consensus_3168595_3169566

3. flavanone,2-oxoglutarate:oxygen oxidoreductase (3-hydroxylating) (rxn03414_c0), EC 1.14.11.9
   O2 + 2-Oxoglutarate + Dihydrotricetin => CO2 + Succinate + Ampelopsin  (cytosol)
   Genes: gnl_DSMZ_unitig_0_quiver_consensus_3168595_3169566

4. flavanone,2-oxoglutarate:oxygen oxidoreductase (3-hydroxylating) (rxn05073_c0), EC 1.14.11.9
   O2 + 2-Oxoglutarate + Flavanone => CO2 + Succinate + Dihydroflavonol  (cytosol)
   Genes: gnl_DSMZ_unitig_0_quiver_consensus_3168595_3169566

5. flavanone,2-oxoglutarate:oxygen oxidoreductase (3-hydroxylating) (rxn07783_c0), EC 1.14.11.9
   O2 + 2-Oxoglutarate + Pinocembrin => CO2 + Succinate + Pinobanksin  (cytosol)
   Genes: gnl_DSMZ_unitig_0_quiver_consensus_3168595_3169566

6. flavanone,2-oxoglutarate:oxygen oxidoreductase (3-hydroxylating) (rxn07786_c0), EC 1.14.11.9
   O2 + 2-Oxoglutarate + Liquiritigenin => CO2 + Succinate + Garbanzol  (cytosol)
   Genes: gnl_DSMZ_unitig_0_quiver_consensus_3168595_3169566

7. flavanone,2-oxoglutarate:oxygen oxidoreductase (3-hydroxylating) (rxn07787_c0), EC 1.14.11.9
   O2 + 2-Oxoglutarate + Butin => CO2 + Succinate + Fustin  (cytosol)
   Genes: gnl_DSMZ_unitig_0_quiver_consensus_3168595_3169566

8. flavanone,2-oxoglutarate:oxygen oxidoreductase (3-hydroxylating) (rxn15670_c0), EC 1.14.11.9
   O2 + 2-Oxoglutarate + (2S)-Flavanone => CO2 + Succinate + Dihydroflavonol  (cytosol)
   Genes: gnl_DSMZ_unitig_0_quiver_consensus_3168595_3169566